bin79.mdl (vicru93/Community-scale-metabolic-modelling-in-AD): Transport, Inner Membrane
Organism: an organism or community that the file does not name
14 reactions and 26 genes.
The model file names no subsystems; reactions are grouped by the subsystem or pathway that their identifiers have in BiGG, VMH, KEGG or MetaCyc, so a group may be only a fragment of its pathway.

reaction | equation | compartment | EC | gene rule | PMID
D-glucosamine transport via PEP:Pyr PTS | Phosphoenolpyruvate [cytosol] + GLUM [extracellular space] ⇌ Pyruvate [cytosol] + D-Glucosamine phosphate [cytosol] | several | - | bin79.fa_assembly.RAST.CDS.921_mRNA and bin79.fa_assembly.RAST.CDS.922_mRNA and bin79.fa_assembly.RAST.CDS.921 and bin79.fa_assembly.RAST.CDS.922 | -
N-Acetyl-D-glucosamine transport via PEP:Pyr PTS | Phosphoenolpyruvate [cytosol] + N-Acetyl-D-glucosamine [extracellular space] ⇌ Pyruvate [cytosol] + N-Acetyl-D-glucosamine 6-phosphate [cytosol] | several | - | bin79.fa_assembly.RAST.CDS.921_mRNA and bin79.fa_assembly.RAST.CDS.922_mRNA and bin79.fa_assembly.RAST.CDS.921 and bin79.fa_assembly.RAST.CDS.922 | -
arbutin transport via PEP:Pyr PTS | Phosphoenolpyruvate [cytosol] + Ursin [extracellular space] ⇌ Pyruvate [cytosol] + Arbutin-6P [cytosol] | several | - | bin79.fa_assembly.RAST.CDS.921_mRNA and bin79.fa_assembly.RAST.CDS.922_mRNA and bin79.fa_assembly.RAST.CDS.921 and bin79.fa_assembly.RAST.CDS.922 | -
D-mannose transport via PEP:Pyr PTS | Phosphoenolpyruvate [cytosol] + D-Mannose [extracellular space] ⇌ Pyruvate [cytosol] + D-mannose-6-phosphate [cytosol] | several | - | bin79.fa_assembly.RAST.CDS.921_mRNA and bin79.fa_assembly.RAST.CDS.922_mRNA and bin79.fa_assembly.RAST.CDS.921 and bin79.fa_assembly.RAST.CDS.922 | -
trehalose transport via PEP:Pyr PTS | Phosphoenolpyruvate [cytosol] + TRHL [extracellular space] ⇌ Pyruvate [cytosol] + Trehalose 6-phosphate [cytosol] | several | - | bin79.fa_assembly.RAST.CDS.921_mRNA and bin79.fa_assembly.RAST.CDS.922_mRNA and bin79.fa_assembly.RAST.CDS.921 and bin79.fa_assembly.RAST.CDS.922 | -
ATP phosphohydrolase (glycerol-3-phosphate-importing) | H2O [cytosol] + ATP [cytosol] + Glycerol-3-phosphate [extracellular space] → ADP [cytosol] + Phosphate [cytosol] + H+ [cytosol] + Glycerol-3-phosphate [cytosol] | several | 3.6.3.20 | bin79.fa_assembly.RAST.CDS.980_mRNA and bin79.fa_assembly.RAST.CDS.980 | -
oligopeptide-transporting ATPase | H2O [cytosol] + ATP [cytosol] + Cys-Gly [extracellular space] → ADP [cytosol] + Phosphate [cytosol] + H+ [cytosol] + Cys-Gly [cytosol] | several | 3.6.3.23 | bin79.fa_assembly.RAST.CDS.1130_mRNA and bin79.fa_assembly.RAST.CDS.1015 and bin79.fa_assembly.RAST.CDS.296 and bin79.fa_assembly.RAST.CDS.1130 and bin79.fa_assembly.RAST.CDS.1016_mRNA and bin79.fa_assembly.RAST.CDS.1015_mRNA and bin79.fa_assembly.RAST.CDS.1016 | -
monosaccharide-transporting ATPase | H2O [cytosol] + ATP [cytosol] + D-Ribose [extracellular space] → ADP [cytosol] + Phosphate [cytosol] + H+ [cytosol] + D-Ribose [cytosol] | several | 3.6.3.17 | bin79.fa_assembly.RAST.CDS.48 and bin79.fa_assembly.RAST.CDS.48_mRNA | -
nonpolar-amino-acid-transporting ATPase | H2O [cytosol] + ATP [cytosol] + L-Isoleucine [extracellular space] → ADP [cytosol] + Phosphate [cytosol] + H+ [cytosol] + L-Isoleucine [cytosol] | several | 3.6.3.22 | bin79.fa_assembly.RAST.CDS.1492 and bin79.fa_assembly.RAST.CDS.1494_mRNA and bin79.fa_assembly.RAST.CDS.1495 and bin79.fa_assembly.RAST.CDS.1492_mRNA and bin79.fa_assembly.RAST.CDS.1495_mRNA and bin79.fa_assembly.RAST.CDS.1494 | -
nonpolar-amino-acid-transporting ATPase | H2O [cytosol] + ATP [cytosol] + L-Valine [extracellular space] → ADP [cytosol] + Phosphate [cytosol] + H+ [cytosol] + L-Valine [cytosol] | several | 3.6.3.22 | bin79.fa_assembly.RAST.CDS.1492 and bin79.fa_assembly.RAST.CDS.1494_mRNA and bin79.fa_assembly.RAST.CDS.1495 and bin79.fa_assembly.RAST.CDS.1492_mRNA and bin79.fa_assembly.RAST.CDS.1495_mRNA and bin79.fa_assembly.RAST.CDS.1494 | -
Adenosylcobalamin transport via ABC system (periplasm) | H2O [cytosol] + ATP [cytosol] + Calomide [extracellular space] → ADP [cytosol] + Phosphate [cytosol] + H+ [cytosol] + Calomide [cytosol] | several | 3.6.3.33 | bin79.fa_assembly.RAST.CDS.1346 and bin79.fa_assembly.RAST.CDS.84_mRNA and bin79.fa_assembly.RAST.CDS.1347 and bin79.fa_assembly.RAST.CDS.1345 and bin79.fa_assembly.RAST.CDS.84 | -
D-alanyl-D-alanine (DalaDala) transport via ABC system (periplasm) | H2O [cytosol] + ATP [cytosol] + Ala-Ala [extracellular space] → ADP [cytosol] + Phosphate [cytosol] + H+ [cytosol] + Ala-Ala [cytosol] | several | 3.6.3.23 | bin79.fa_assembly.RAST.CDS.1015 and bin79.fa_assembly.RAST.CDS.296 and bin79.fa_assembly.RAST.CDS.1016_mRNA and bin79.fa_assembly.RAST.CDS.1015_mRNA and bin79.fa_assembly.RAST.CDS.1016 | -
formate transport in via proton symport | Formate [extracellular space] + H+ [extracellular space] ⇌ Formate [cytosol] + H+ [cytosol] | several | - | - | -
Transport of a-ketoglutarate, extracellular | 2-Oxoglutarate [extracellular space] + H+ [extracellular space] → 2-Oxoglutarate [cytosol] + H+ [cytosol] | several | 2.A.1.6.- | - | -